Biotin metabolism in Rickettsia rickettsii (strain Iowa)
Subsystem of Path2Models BMID000000141345, a genome-scale metabolic model of Rickettsia rickettsii (strain Iowa). It holds 10 reactions and 5 genes.
The model assigns no subsystems; reactions are grouped by the KEGG pathway of their KEGG reaction, so a group may be only a fragment of its pathway. Arrows are two-way because the pipeline did not curate directions.

reaction | equation | compartment | EC | gene rule | PMID
MNXR48741_i: Biotinyl-5'-AMP:apo-[carboxylase] ligase (AMP-forming) | H(+) + AMP + Holo-[carboxylase] ⇌ biotinyl-5'-AMP + Apo-[carboxylase] | intracellular | 6.3.4.10, 6.3.4.11, 6.3.4.15, 6.3.4.9 | RrIowa_0818 | -
MNXR934_i: biotin:CoA ligase (AMP-forming) | H(+) + ATP + biotin ⇌ diphosphate(3-) + biotinyl-5'-AMP | intracellular | 6.2.1.11, 6.3.4.10, 6.3.4.11, 6.3.4.15, 6.3.4.9 | RrIowa_0818 | -
MNXR61368_i: 3-hydroxyglutaryl-[acp]-methyl-ester:NADP+ oxidoreductase | H(+) + NADPH + 3-Ketoglutaryl-[acp] methyl ester ⇌ NADP(+) + 3-Hydroxyglutaryl-[acp] methyl ester | intracellular | 1.1.1.100 | RrIowa_1392 | -
MNXR61369_i: 3-hydroxyglutaryl-[acp]-methyl-ester hydro-lyase | H2O + Enoylglutaryl-[acp] methyl ester ⇌ 3-Hydroxyglutaryl-[acp] methyl ester | intracellular | 4.2.1.59 | RrIowa_0008 | -
MNXR61370_i: glutaryl-[acp]-methyl-ester:NADP+ oxidoreductase | H(+) + NADPH + Enoylglutaryl-[acp] methyl ester ⇌ NADP(+) + Glutaryl-[acp] methyl ester | intracellular | 1.3.1.10 | RrIowa_0588 | -
MNXR61371_i: glutaryl-[acp]-methyl-ester:malonyl-[acyl-carrier protein] C-acyltransferase (decarboxylating) | CO(2) + holo-[acyl-carrier protein] + 3-Ketopimeloyl-[acp] methyl ester ⇌ carboxyacetyl-[acyl-carrier protein] + Glutaryl-[acp] methyl ester | intracellular | 2.3.1.179, 2.3.1.41 | RrIowa_1394 | -
MNXR61367_i: malonyl-[acyl-carrier protein]-methyl-ester:malonyl-[acyl-carrier protein] C-acyltransferase | CO(2) + holo-[acyl-carrier protein] + 3-Ketoglutaryl-[acp] methyl ester ⇌ carboxyacetyl-[acyl-carrier protein] + Malonyl-[acp] methyl ester | intracellular | 2.3.1.179, 2.3.1.41 | RrIowa_1394 | -
MNXR61372_i: 3-hydroxypimeloyl-[acp]-methyl-ester:NADP+ oxidoreductase | H(+) + NADPH + 3-Ketopimeloyl-[acp] methyl ester ⇌ NADP(+) + 3-Hydroxypimeloyl-[acp] methyl ester | intracellular | 1.1.1.100 | RrIowa_1392 | -
MNXR61373_i: 3-hydroxypimeloyl-[acp]-methyl-ester hydro-lyase | H2O + Enoylpimeloyl-[acp] methyl ester ⇌ 3-Hydroxypimeloyl-[acp] methyl ester | intracellular | 4.2.1.59 | RrIowa_0008 | -
MNXR61374_i: pimelyl-[acyl-carrier protein]-methyl-ester:NADP+ oxidoreductase | H(+) + NADPH + Enoylpimeloyl-[acp] methyl ester ⇌ Pimelyl-[acyl-carrier protein] methyl ester + NADP(+) | intracellular | 1.3.1.10 | RrIowa_0588 | -